Gut microbiome atlas model msp_0033, a genome-scale metabolic model of Bacteroides fragilis 2 (metagenomic species pangenome msp_0033): subsystems with one or two reactions
The model file names no subsystems; reactions are grouped by the subsystem or pathway that their identifiers have in BiGG, VMH, KEGG or MetaCyc, so a group may be only a fragment of its pathway.

(aminomethyl)phosphonate degradation
1. Pyrophosphate phosphohydrolase, EC 3.6.1.1
   H2O + PPi → 2 Phosphate + 2 H+  (cytosol)

Tropane, piperidine and pyridine alkaloid biosynthesis
1. Putrescine:putrescine 4-aminobutyltransferase (ammonia-forming), EC 2.5.1.44
   2 Putrescine ⇌ NH3 + Homospermidine  (cytosol)

pyruvate fermentation to acetate and lactate I
1. pyruvate:NAD+ 2-oxidoreductase (CoA-acetylating), EC 1.2.4.1, 1.8.1.4, 2.3.1.12, 1.2.1.51
   NAD + CoA + Pyruvate → NADH + CO2 + Acetyl-CoA  (cytosol)

superoxide radicals degradation
1. Superoxide:superoxide oxidoreductase, EC 1.15.1.1
   2 O2- → O2 + H2O2  (cytosol)

glucose and glucose-1-phosphate degradation
1. D-Glucose-1-phosphate phosphohydrolase, EC 3.1.3.10
   H2O + Glucose-1-phosphate → Phosphate + D-Glucose + H+  (cytosol)

Carbon fixation pathways in prokaryotes
1. (3S)-Citryl-CoA oxaloacetate-lyase, EC 4.1.3.34
   Acetyl-CoA + Oxaloacetate → (3S)-Citryl-CoA  (cytosol)

superpathway of chorismate metabolism
1. GTP 7,8-8,9-dihydrolase, EC 3.5.4.16
   H2O + GTP → Formate + H+ + 7,8-Dihydroneopterin 3'-triphosphate  (cytosol)

S-methyl-5-thio-alpha-D-ribose 1-phosphate degradation II
1. O-Acetyl-L-homoserine acetate-lyase (adding methanethiol), EC 2.5.1.49, 4.2.99.10
   MTTL + O-Acetyl-L-homoserine → Acetate + L-Methionine + H+  (cytosol)

pentose phosphate pathway (oxidative branch) I
1. D-Glucose-6-phosphate:NADP+ 1-oxoreductase, EC 1.1.1.49
   NADP + D-glucose-6-phosphate ⇌ NADPH + H+ + 6-phospho-D-glucono-1-5-lactone  (cytosol)

sorbitol biosynthesis II
1. D-Glucose:D-fructose oxidoreductase, EC 1.1.99.28
   D-Glucose + D-Fructose → Gluconolactone + Sorbitol  (cytosol)

beta-alanine biosynthesis II
1. Propanoate:CoA ligase (AMP-forming), EC 6.2.1.17, 6.2.1.1
   ATP + CoA + H+ + Propionate → PPi + AMP + Propionyl-CoA  (cytosol)

choline-O-sulfate degradation
1. Choline sulfate sulfohydrolase, EC 3.1.6.6
   H2O + Choline sulfate → Sulfate + H+ + Choline  (cytosol)

Carbon fixation in photosynthetic organisms
1. D-Fructose 6-phosphate:D-glyceraldehyde-3-phosphate glycolaldehyde, EC 2.2.1.1
   D-fructose-6-phosphate + Glyceraldehyde3-phosphate ⇌ D-Xylulose5-phosphate + D-Erythrose4-phosphate  (cytosol)
2. Sedoheptulose 1,7-bisphosphate D-glyceraldehyde-3-phosphate-lyase, EC 4.1.2.13
   Sedoheptulose 1,7-bisphosphate ⇌ Glycerone-phosphate + D-Erythrose4-phosphate  (cytosol)

Synthesis and degradation of ketone bodies
1. (S)-3-Hydroxy-3-methylglutaryl-CoA acetoacetate-lyase, EC 4.1.3.4
   HMG-CoA ⇌ Acetyl-CoA + Acetoacetate  (cytosol)
2. (R)-3-Hydroxybutanoate:NAD+ oxidoreductase, EC 1.1.1.30
   NAD + (R)-3-Hydroxybutanoate ⇌ NADH + H+ + Acetoacetate  (cytosol)

Biosynthesis of siderophore group nonribosomal peptides
1. 2,3-dihydro-2,3-dihydroxybenzoate:NAD+ oxidoreductase, EC 1.3.1.28
   NAD + 2,3-Dihydroxy-2,3-dihydrobenzoate → NADH + H+ + 2,3-Dihydroxybenzoate  (cytosol)

superpathway of (Kdo)2-lipid A biosynthesis
1. D-Arabinose-5-phosphate ketol-isomerase, EC 5.3.1.13
   D-Arabinose5-phosphate ⇌ D-Ribulose5-phosphate  (cytosol)

succinoglycan biosynthesis
1. UDP galactose:undecaprenyl-phosphate galactose phosphotransferase, EC 2.7.8.6
   UDP-galactose + Undecaprenylphosphate ⇌ UMP + alpha-D-Galactosyl-diphosphoundecaprenol  (cytosol)

D-arabinose degradation II
1. D-Arabinose ketol-isomerase, EC 5.3.1.3
   D-Arabinose ⇌ D-Ribulose  (cytosol)

L-idonate degradation
1. D-Gluconate:NAD+ 5-oxidoreductase, EC 1.1.1.69
   NADH + H+ + 5-Dehydrogluconate → NAD + GLCN  (cytosol)
2. D-Gluconate:NADP+ 5-oxidoreductase, EC 1.1.1.69
   NADPH + H+ + 5-Dehydrogluconate → NADP + GLCN  (cytosol)

sedoheptulose bisphosphate bypass
1. ATP:Sedoheptulose 7-phosphate 1-phosphotransferase, EC 2.7.1.11
   ATP + Sedoheptulose7-phosphate → ADP + Sedoheptulose 1,7-bisphosphate  (cytosol)

homospermidine biosynthesis
1. Spermidine:putrescine 4-aminobutyltransferase, EC 2.5.1.45, 2.5.1.44
   Putrescine + Spermidine ⇌ 1,3-Propanediamine + Homospermidine  (cytosol)

Caprolactam degradation
1. cyclohexanol:NAD+ oxidoreductase, EC 1.1.1.90, 1.1.1.245
   NADH + H+ + Cyclohexanone → NAD + Hexalin  (cytosol)
2. dicarboxylate acyl-coa dehydrogenase (c6:0), EC 1.3.99.-
   FADH2 + 5-Carboxy-2-pentenoyl-CoA → FAD + Adipyl-CoA  (cytosol)

L-lysine biosynthesis I
1. L-Aspartate-4-semialdehyde hydro-lyase (adding pyruvate and, EC 4.2.1.52
   Pyruvate + L-Aspartate4-semialdehyde → 2 H2O + H+ + Dihydrodipicolinate  (cytosol)

Cyanoamino acid metabolism
1. amygdalin beta-glucosidase, EC 3.2.1.117
   H2O + (R)-Amygdalin → D-Glucose + (R)-Prunasin  (cytosol)
2. (R)-Prunasin beta-D-glucohydrolase, EC 3.2.1.118
   H2O + (R)-Prunasin → D-Glucose + Mandelonitrile  (cytosol)

glycocholate metabolism (bacteria)
1. 3alpha,7alpha,12alpha-Trihydroxy-5beta-cholanate:NAD+, EC 1.1.1.159
   NADH + H+ + 3alpha,12alpha-Dihydroxy-7-oxo-5beta-cholanate → NAD + Cholate  (cytosol)

phenylmercury acetate degradation
1. Hg:NADP+ oxidoreductase, EC 1.16.1.1
   NADP + Hg → NADPH + H+ + Hg2+  (cytosol)

superpathway of pentose and pentitol degradation
1. D-Arabinonate hydro-lyase, EC 4.2.1.5
   D-Arabinonate → H2O + 2-Dehydro-3-deoxy-D-xylonate  (cytosol)

Penicillin and cephalosporin biosynthesis
1. Cephalosporin-C acetylhdrolase, EC 3.1.1.41
   H2O + Cephalosporin C → Acetate + H+ + Deacetylcephalosporin C  (cytosol)
2. Penicillin hydrolase, EC 3.5.2.6
   H2O + Penam → H+ + Penicilloic acid  (cytosol)

methylglyoxal degradation VI
1. (R)-Propane-1,2-diol:NAD+ oxidoreductase, EC 1.1.1.77
   NADH + H+ + D-Lactaldehyde → NAD + (R)-1,2-Propanediol  (cytosol)

superpathway of seleno-compound metabolism
1. O3-Acetyl-L-serine acetate-lyase (adding hydrogen sulfide), EC 2.5.1.47
   O-Acetyl-L-serine + Selenide ⇌ Acetate + H+ + Selenocysteine  (cytosol)

catechol degradation to beta-ketoadipate
1. 2,5-Dihydro-5-oxofuran-2-acetate lyase (decyclizing), EC 5.5.1.1
   Muconolactone ⇌ H+ + cis,cis-Muconate  (cytosol)

D-Arginine and D-ornithine metabolism
1. D-threo-2,4-diaminopentanoate:NADP+ oxidoreductase(phosphorylating), EC 1.2.1.12, 1.4.1.12
   H2O + NADP + 2,4-Diaminopentanoate ⇌ NADPH + NH3 + H+ + 2-Amino-4-oxopentanoate  (cytosol)

Steroid biosynthesis
1. S-Adenosyl-L-methionine:zymosterol C-methyltransferase, EC 2.1.1.41
   S-Adenosyl-L-methionine + Zymosterol → S-Adenosyl-homocysteine + H+ + Fecosterol  (cytosol)
2. rxn07312, EC 2.1.1.41
   S-Adenosyl-L-methionine + Cycloartenol → S-Adenosyl-homocysteine + H+ + 24-Methylenecycloartanol  (cytosol)

enterobacterial common antigen biosynthesis
1. dTDP-4-amino-4,6-dideoxy-D-galactose:2-oxoglutarate aminotransferase, EC 2.6.1.59, 2.6.1.33
   2-Oxoglutarate + dTDP-4-amino-4,6-dideoxy-D-galactose → L-Glutamate + dTDP-4-oxo-6-deoxy-D-glucose  (cytosol)
2. UDP-N-acetylglucosamine:undecaprenylphosphate N-acetylglucosamine -1-phosphate transferase, EC 2.7.8.33
   UDP-N-acetylglucosamine + Undecaprenylphosphate ⇌ UMP + Undecaprenyl diphospho N-acetyl-glucosamine  (cytosol)

lactose degradation II
1. 3-Ketolactose galactohydrolase, EC 3.2.1.23
   H2O + 3-Ketolactose → beta-D-Glucose + 3-Keto-beta-D-galactose  (cytosol)

Phenylpropanoid biosynthesis
1. beta-D-Glucosyl-2-coumarinate glucohydrolase, EC 3.2.1.21
   H2O + beta-D-Glucosyl-2-coumarinate → D-Glucose + 2-Coumarinate  (cytosol)
2. S-adenosyl-L-methionine:caffeoyl-CoA 3-O-methyltransferase, EC 2.1.1.104
   S-Adenosyl-L-methionine + 5-Hydroxyferuloyl-CoA ⇌ S-Adenosyl-homocysteine + H+ + Sinapoyl-CoA  (cytosol)

Chlorocyclohexane and chlorobenzene degradation
1. 2,5-dichloro-2,5-cyclohexadiene-1,4-diol:NAD+ oxidoreductase, EC 1.3.1.-
   NAD + 2,5-Dichloro-2,5-cyclohexadiene-1,4-diol → NADH + H+ + 2,5-Dichlorohydroquinone  (cytosol)
2. rxn03691, EC 5.5.1.1
   H+ + 3-Chloro-cis,cis-muconate ⇌ CO2 + Cl- + Protoanemonin  (cytosol)

Polycyclic aromatic hydrocarbon degradation
1. cis-4,5-dihydroxycyclohexa-1(6),2-diene-1,2-dicarboxylate:NAD+, EC 1.3.1.64
   NAD + Phthalate-4,5-cis-dihydrodiol → NADH + H+ + 4,5-Dihydroxyphthalate  (cytosol)

Toluene degradation
1. 4-Methylmuconolactone lyase (decyclizing), EC 5.5.1.1
   4-Methylmuconolactone ⇌ H+ + 3-Methyl-cis,cis-muconate  (cytosol)

Styrene degradation
1. 2-Hydroxy-6-oxoocta-2,4,7-trienoate formylhydrolase, EC 3.7.1.9
   H2O + 2-Hydroxy-6-oxoocta-2,4,7-trienoate → H+ + Acrylate + Oxopent-4-enoate  (cytosol)
2. AMID5, EC 3.5.1.4
   H2O + Acrylamide → NH3 + Acrylate  (cytosol)

Atrazine degradation
1. 4-(Ethylamino)-2-hydroxy-6-(isopropylamino)-1,3,5-triazine, EC 3.5.99.3
   Ethylamine + N-Isopropylammelide → H2O + H+ + Hydroxyatrazine  (cytosol)
2. 4-(ethylamino)-2-hydroxy-6-(isopropylamino)-1,3,5-triazine, EC 3.5.99.3
   H2O + 2-Chloro-4-hydroxy-6-amino-1,3,5-triazine ⇌ H+ + Cl- + Ammelide  (cytosol)

poly(ribitol phosphate) wall teichoic acid biosynthesis I (B. subtilis)
1. UDP-N-acetyl-D-mannosamine:N-acetyl-beta-D-, EC 2.4.1.187
   UDP-N-acetyl-D-mannosamine + Undecaprenyl diphospho N-acetyl-glucosamine ⇌ UDP + N-Acetyl-beta-D-mannosaminyl-1,4-N-acetyl-D- glucosaminyldiphosphoundecaprenol  (cytosol)

acetyl-CoA fermentation to butanoate II
1. (S)-3-Hydroxybutanoyl-CoA:NADP+ oxidoreductase, EC 1.1.1.157
   NADPH + H+ + Acetoacetyl-CoA → NADP + 3-Hydroxybutanoyl-CoA  (cytosol)

Aminobenzoate degradation
1. Acylamide aminohydrolase, EC 3.5.1.4
   H2O + Benzamide → NH3 + Benzoate  (cytosol)
2. 3-hydroxy-5-oxohexanoyl-CoA:acetate CoA-transferase, EC 2.8.3.8
   Acetyl-CoA + 3-Hydroxy-5-oxohexanoate ⇌ Acetate + 3-Hydroxy-5-oxohexanoyl-CoA  (cytosol)

Butirosin and neomycin biosynthesis
1. FMNH2:NAD+ oxidoreductase, EC 1.5.1.29
   NADH + FMN + H+ → NAD + FMNH2  (cytosol)
2. FMNH2:NADP+ oxidoreductase, EC 1.5.1.29
   NADPH + FMN + H+ → NADP + FMNH2  (cytosol)

glycolysis V (Pyrococcus)
1. ADP:D-glucose 6-phosphotransferase, EC 2.7.1.147
   ADP + D-Glucose → AMP + D-glucose-6-phosphate  (cytosol)

Xylene degradation
1. 2-Hydroxy-5-methyl-cis,cis-muconic-semialdehyde formylhydrolase, EC 3.7.1.9
   H2O + 2-Hydroxy-5-methyl-cis,cis-muconic semialdehyde → Formate + H+ + 2-Hydroxy-cis-hex-2,4-dienoate  (cytosol)

Limonene and pinene degradation
1. Aldehyde:NAD+ oxidoreductase, EC 1.2.1.3
   H2O + NAD + Perillaldehyde → NADH + 2 H+ + Perillic acid  (cytosol)

Biosynthesis of ansamycins
1. sedoheptulose-7-phosphate:D-glyceraldehyde-3-phosphate, EC 2.2.1.1
   ribose-5-phosphate + Aminofructose 6-phosphate → Sedoheptulose7-phosphate + Iminoerythrose 4-phosphate  (cytosol)

Naphthalene degradation
1. alcohol:NAD+ oxidoreductase, EC 1.1.1.1
   NADH + H+ + 1-Naphthaldehyde → NAD + 1-Naphthalenemethanol  (cytosol)
2. alcohol:NAD+ oxidoreductase, EC 1.1.1.1
   NADH + H+ + 2-Naphthaldehyde → NAD + (2-Naphthyl)methanol  (cytosol)

Metabolism of xenobiotics by cytochrome P450
1. 1,2-Dihydronaphthalene-1,2-diol dehydrogenase, EC 1.3.1.20
   NADP + 1,2-Dihydronaphthalene-1,2-diol → NADPH + H+ + 1,2-Naphthalenediol  (cytosol)

Arachidonic acid metabolism
1. Glutathione: 5-HPETE oxidoreductase, EC 1.11.1.9
   2 GSH + 5(S)-HPETE → H2O + Oxidized glutathione + 5-HETE  (cytosol)
2. Glutathione: 15-HPETE oxidoreductase, EC 1.11.1.9
   2 GSH + 15(S)-HPETE → H2O + Oxidized glutathione + 15(S)-HETE  (cytosol)

colanic acid building blocks biosynthesis
1. rxn04865, EC 1.1.1.271
   GDP-4-dehydro-D-rhamnose ⇌ GDP-4-keto-6-L-deoxygalactose  (cytosol)

glycine betaine biosynthesis IV (from glycine)
1. S-adenosyl-L-methionine:sarcosine N-methyltransferase, EC 2.1.1.156, 2.1.1.157
   S-Adenosyl-L-methionine + Sarcosine → S-Adenosyl-homocysteine + H+ + Dimethylglycine  (cytosol)

tetrahydropteridine recycling
1. 5,6,7,8-tetrahydropteridine:NADH+ oxidoreductase, EC 1.5.1.34
   NAD + Tetrahydropteridine → NADH + H+ + Dihydropteridine  (cytosol)
2. 5,6,7,8-tetrahydropteridine:NADPH+ oxidoreductase, EC 1.5.1.34
   NADP + Tetrahydropteridine → NADPH + H+ + Dihydropteridine  (cytosol)

long-chain fatty acid activation
1. fatty-acid--CoA ligase (tetradecanoate), EC 6.2.1.3
   ATP + CoA + H+ + Myristic acid → PPi + AMP + Myristoyl-CoA  (cytosol)

N-Glycan biosynthesis
1. GDPmannose:dolichyl-phosphate O-beta-D-mannosyltransferase, EC 2.4.1.83
   GDP-mannose + Dolichyl phosphate ⇌ GDP + Dolichyl phosphate D-mannose  (cytosol)

Salmonella enterica serotype O:4 O antigen biosynthesis (group B1)
1. CDPabequose:D-mannosyl-L-rhamnosyl-D-galactose-1-diphospholipid, EC 2.4.1.60
   CDP-abequose + D-Mannosyl-L-rhamnosyl-D-galactose-1-diphospholipid ⇌ CDP + D-Abequosyl-D-mannosyl-rhamnosyl-D-galactose-1-diphospholipid  (cytosol)

Glycosphingolipid biosynthesis - ganglio series
1. D-Galactosyl-N-acetyl-D-galactosaminyl-(N-acetylneuraminyl)-D-, EC 3.2.1.23
   H2O + GM1 → Galactose + GM2  (cytosol)
2. N-Acetyl-D-galactosaminyl-(N-acetylneuraminyl)-D-galactosyl-D-, EC 3.2.1.52
   H2O + GM2 → N-Acetyl-D-chondrosamine + GM3  (cytosol)

arsenate detoxification I (glutaredoxin)
1. S-adenosyl-L-methionine:methylarsonite As-methyltransferase, EC 2.1.1.137
   S-Adenosyl-L-methionine + Methylarsonite ⇌ S-Adenosyl-homocysteine + 2 H+ + Cacodylate  (cytosol)

UREA CYCLE
1. rxn07456, EC 6.3.5.5
   2 ATP + NH3 + H2CO3 → 2 ADP + Phosphate + H+ + Carbamoylphosphate  (cytosol)

vancomycin resistance I
1. D-Ala-D-Ala dipeptidase, EC 3.4.13.22, 3.4.17.14
   H2O + Ala-Ala ⇌ 2 D-Alanine  (cytosol)

Fluorobenzoate degradation
1. 4-fluoromuconolactone lyase (decyclizing), EC 5.5.1.1
   H+ + 3-Fluoro-cis,cis-muconate ⇌ 4-Fluoromuconolactone  (cytosol)

superpathway of cytosolic glycolysis (plants), pyruvate dehydrogenase and TCA cycle
1. 2-Oxogluterate dehydrogenase, EC 1.2.4.2, 1.8.1.4, 2.3.1.61
   NAD + CoA + 2-Oxoglutarate → NADH + CO2 + Succinyl-CoA  (cytosol)

superpathway of fatty acid biosynthesis II (plant)
1. enoyl-[acyl-carrier-protein] reductase (NADH) (n-C16:0), EC 1.3.1.9
   NADH + H+ + (2E)-Hexadecenoyl-[acp] → NAD + Palmitoyl-ACP  (cytosol)
2. fatty-acyl-ACP hydrolase, EC 3.1.2.14
   H2O + Palmitoyl-ACP → H+ + Palmitate + ACP  (cytosol)

palmitate biosynthesis I (animals and fungi)
1. enoyl-[acyl-carrier-protein] reductase (NADPH) (n-C16:0), EC 1.3.1.10
   NADPH + H+ + (2E)-Hexadecenoyl-[acp] → NADP + Palmitoyl-ACP  (cytosol)

superpathway of branched chain amino acid biosynthesis
1. ketol-acid reductoisomerase (2-Acetolactate), EC 1.1.1.86
   NADPH + H+ + 2-Aceto-2-hydroxybutanoate → NADP + 2,3-Dihydroxy-3-methylvalerate  (cytosol)

spermine and spermidine degradation I
1. Spermidine acetyltransferase, EC 2.3.1.57
   Acetyl-CoA + Spermidine → CoA + H+ + N1-Acetylspermidine  (cytosol)

superpathway of phospholipid biosynthesis I (bacteria)
1. stearoyl-glycerol-3-phosphate O-acyltransferase, EC 2.3.1.15
   Glycerol-3-phosphate + strcoa → CoA + 1-octadecanoyl-sn-glycerol 3-phosphate  (cytosol)

Flavone and flavonol biosynthesis
1. beta-D-glucuronoside glucuronosohydrolase, EC 3.2.1.31
   H2O + Luteolin 7-O-[beta-D-glucuronosyl-(1->2)-beta-D-glucuronide]-4'-O-beta-D- glucuronide → Glucuronate + Luteolin 7-O-beta-D-diglucuronide  (cytosol)

1,5-anhydrofructose degradation
1. 1,5-anhydro-D-mannitol:NADP+ oxidoreductase, EC 1.1.1.292
   NADPH + H+ + 1,5-Anhydro-D-fructose → NADP + 1,5-Anhydro-D-mannitol  (cytosol)

sulfide oxidation III (persulfide dioxygenase)
1. S-sulfanylglutathione:oxygen oxidoreductase, EC 1.13.11.18
   H2O + O2 + S-Sulfanylglutathione → GSH + Sulfite  (cytosol)

ketogluconate metabolism
1. 2-dehydro-L-idonate:NADP+ 5-oxidoreductase, EC 1.1.1.274
   NADP + L-Sorbosonate ⇌ NADPH + H+ + 2,5-diketo-D-gluconate  (cytosol)

ATP biosynthesis
1. ATP synthase (four protons for one ATP) (periplasm), EC 3.6.3.14, 7.1.2.2
   ADP [cytosol] + Phosphate [cytosol] + 4 H+ [extracellularC] → H2O [cytosol] + ATP [cytosol] + 3 H+ [cytosol]

L-leucine degradation I
1. 4-Methyl-2-oxopentanoate:NAD+ oxidoreductase, EC 1.2.1.25
   ADP + Phosphate + Isovaleryl-CoA → ATP + CoA + Isovaleric acid  (cytosol)